One subsystem of yh2_transposed_filled_constrained (YahyaFarooqi/AntiGEM), a genome-scale metabolic model of Bacillus subtilis subsp. subtilis str. 168: 10 reactions and 14 genes.
The model file names no subsystems; reactions are grouped by the subsystem or pathway that their identifiers have in BiGG, VMH, KEGG or MetaCyc, so a group may be only a fragment of its pathway.

- D-Glycerate 2-phosphate <-> H2O + Phosphoenolpyruvate in the cytosol. Enolase (EC 4.2.1.11), encoded by eno [BSU33900].
- ADP + H+ + Phosphoenolpyruvate -> ATP + Pyruvate in the cytosol. Pyruvate kinase (EC 2.7.1.40), encoded by pyk [BSU29180].
- Coenzyme A + Nicotinamide adenine dinucleotide + Pyruvate -> Acetyl-CoA + CO2 + Nicotinamide adenine dinucleotide - reduced in the cytosol. Pyruvate dehydrogenase (EC 1.8.1.4, 1.2.1.51, 1.2.4.1, 2.3.1.12), encoded by pdhA [BSU14580] and pdhB [BSU14590] and pdhC [BSU14600] and pdhD [BSU14610].
- D-Glucose 6-phosphate <-> D-Fructose 6-phosphate in the cytosol. Glucose-6-phosphate isomerase (EC 5.3.1.9), encoded by pgi [BSU31350].
- ATP + D-Fructose 6-phosphate -> ADP + D-Fructose 1,6-bisphosphate + H+ in the cytosol. Phosphofructokinase (EC 2.7.1.11), encoded by pfkA [BSU29190].
- D-Fructose 1,6-bisphosphate <-> Dihydroxyacetone phosphate + Glyceraldehyde 3-phosphate in the cytosol. Fructose-bisphosphate aldolase (EC 4.1.2.13), encoded by iolJ [BSU39670] or fbaA [BSU37120].
- Dihydroxyacetone phosphate <-> Glyceraldehyde 3-phosphate in the cytosol. Triose-phosphate isomerase (EC 5.3.1.1), encoded by tpiA [BSU33920].
- Glyceraldehyde 3-phosphate + Nicotinamide adenine dinucleotide + Phosphate -> 3-Phospho-D-glyceroyl phosphate + H+ + Nicotinamide adenine dinucleotide - reduced in the cytosol. Glyceraldehyde-3-phosphate dehydrogenase (EC 1.2.1.12, 1.2.1.59), encoded by gapA [BSU33940].
- 3-Phospho-D-glycerate + ATP <-> 3-Phospho-D-glyceroyl phosphate + ADP in the cytosol. Phosphoglycerate kinase (EC 2.7.2.3), encoded by pgk [BSU33930].
- D-Glycerate 2-phosphate <-> 3-Phospho-D-glycerate in the cytosol. Phosphoglycerate mutase (EC 5.4.2.1, 5.4.2.11, 5.4.2.12), encoded by pgm [BSU33910].

Genes: iolJ, fbaA, gapA, eno, pgi, pyk, tpiA, pdhA, pdhB, pdhC, pdhD, pfkA, pgk, pgm

Subsystem: Glycolysis / Gluconeogenesis